# Cardiolipin Biosynthesis CL(14:1(11Z)/15:1(11Z)/15:1(11Z)/18:1(9Z)) (SMP0008940, PW009798)

Organism: Saccharomyces cerevisiae
Category: Metabolite Pathway / Metabolic

## Summary
The biosynthesis of cardiolipin (CL) begins in the endoplasmic reticulum. Glycerone phosphate interacts with an NADPH resulting in the release of NADP and glycerol 3-phosphate. Glycerol 3-phosphate reacts with glycerol-3-phosphate O-acyltransferase resulting in the release of 1-acyl-sn-glycerol 3-phosphate (lysophosphatidic acid or LysoPA). The resulting compound reacts with an acyl-CoA via lysophosphatidate acyltransferase, resulting in the release of a phosphatidic acid (PA or 1,2-diacyl-sn-glycerol 3-phosphate). Phosphatidic acid is transported to the mitochondrial outer membrane. Once in, it gets transported into the mitochondrial inner membrane. The phosphatidic acid reacts with cytidine triphosphate through a phosphatidate cytidyltransferase resulting in the release of a CDP-diacylglycerol (CDP-DG). The resulting compound reacts with a glycerol 3-phosphate through a CDP-diacylglycerol-glycerol-3-phosphate 3-phosphatidyltransferase resulting in the release of cytidine monophosphate and phosphatidylglycerophosphate (PGP). PGP reacts with phosphatidylglycerophosphatase GEP4 resulting in the release of phosphatidylglycerol (PG). PG reacts with a CDP-DG through a cardiolipin synthase resulting in the release of CL and cytidine monophosphate. Cardiolipin remodelling begins with the removal of an acyl chain to form 1-monolysocardiolipin (1-MLCL) via the lipase Cld1p. This is followed by the enzyme Taz1p transferring an acyl chain from a phospholipid (e.g. phosphatidylcholine) to reform cardiolipin.

## Steps
1. Hydrogen Ion + Glycerone phosphate + NADPH => NADP + Glycerol 3-phosphate
2. (2E)-Hexadecenoyl-CoA + Glycerol 3-phosphate => Coenzyme A + 1-palmitoylglycerol 3-phosphate; catalyst: Glycerol-3-phosphate O-acyltransferase (GPT2, SCT1)
3. Palmityl-CoA + 1-palmitoylglycerol 3-phosphate => Coenzyme A + PA(14:1(11Z)/15:1(11Z)); catalyst: oleoyl-CoA: lysophosphatidate acyltransferase (LOA1, ALE1, TGL4, SLC1, TGL5)
4. Transport: PA(14:1(11Z)/15:1(11Z)) [Mitochondrial Outer Membrane] => PA(14:1(11Z)/15:1(11Z)) [Inner Membrane]; transporter: Ups1/Mdm35p heterodimer (UPS1, MDM35)
5. Transport: PA(14:1(11Z)/15:1(11Z)) [Endoplasmic Reticulum] => PA(14:1(11Z)/15:1(11Z)) [Mitochondrial Outer Membrane]; transporter: ERMES COMPLEX (MMM1, MDM12, MDM10, MDM34)
6. PA(14:1(11Z)/15:1(11Z)) + Cytidine triphosphate + Hydrogen Ion => CDP-DG(14:1(11Z)/15:1(11Z)) + Pyrophosphate; catalyst: Phosphatidate cytidylyltransferase (CDS1, TAM41); EC 2.7.7.41
7. CDP-DG(14:1(11Z)/15:1(11Z)) + Glycerol 3-phosphate => Cytidine monophosphate + PGP(16:0/16:0) + Hydrogen Ion; catalyst: CDP-diacylglycerol--glycerol-3-phosphate 3-phosphatidyltransferase (PGS1); EC 2.7.8.5
8. Water + PGP(16:0/16:0) => PG(16:0/16:0) + Phosphate; catalyst: Phosphatidylglycerophosphatase GEP4, mitochondrial (GEP4); EC 3.1.3.27
9. PG(16:0/16:0) + CDP-DG(15:1(11Z)/18:1(9Z)) => Cytidine monophosphate + Hydrogen Ion + CL(14:1(11Z)/15:1(11Z)/15:1(11Z)/18:1(9Z)); catalyst: Cardiolipin synthase (CMP-forming) (CRD1); EC 2.7.8.41
10. CL(14:1(11Z)/15:1(11Z)/15:1(11Z)/18:1(9Z)) => CL(14:1(11Z)/15:1(11Z)/15:1(11Z)/18:1(9Z)) (the change is not specified)
11. CL(14:1(11Z)/15:1(11Z)/15:1(11Z)/18:1(9Z)) => 1-MLCL(0:0/16:0/16:0/16:0); catalyst: lipase Cldp1 (CENPK1137D_3078)
12. 1-MLCL(0:0/16:0/16:0/16:0) => 2-MLCL(16:0/16:0/16:0/0:0)
13. 2-MLCL(16:0/16:0/16:0/0:0) => 2-MLCL(16:0/16:0/16:0/0:0) (the change is not specified)
14. 2-MLCL(16:0/16:0/16:0/0:0) => CL(14:1(11Z)/15:1(11Z)/15:1(11Z)/18:1(9Z)); catalyst: transacylase Taz1p (CENPK1137D_1833)

## Proteins
Glycerol-3-phosphate O-acyltransferase 2 (GPT2, P36148); Glycerol-3-phosphate O-acyltransferase 1 (SCT1, P32784); acyl-CoA:lyso-phospholipid acyltransferase (ALE1, Q08548); Probable 1-acyl-sn-glycerol-3-phosphate acyltransferase (SLC1, P33333); Lipase 4 (TGL4, P36165); Lysophosphatidic acid:oleoyl-CoA acyltransferase 1 (LOA1, Q06508); Lipase 5 (TGL5, Q12043); CDP-diacylglycerol--glycerol-3-phosphate 3-phosphatidyltransferase (PGS1, P25578); Phosphatidate cytidylyltransferase, mitochondrial (TAM41, P53230); Phosphatidylglycerophosphatase GEP4, mitochondrial (GEP4, P38812); Protein UPS1, mitochondrial (UPS1, Q05776); Mitochondrial distribution and morphology protein 34 (MDM34, P53083); Phosphatidate cytidylyltransferase (CDS1, P38221); Mitochondrial distribution and morphology protein 35 (MDM35, O60200); Maintenance of mitochondrial morphology protein 1 (MMM1, P41800); Mitochondrial distribution and morphology protein 10 (MDM10, P18409); Mitochondrial distribution and morphology protein 12 (MDM12, Q92328); Cardiolipin synthase (CMP-forming) (CRD1, Q07560); lipase Cldp1 (CENPK1137D_3078, N1P9W4); transacylase Taz1p (CENPK1137D_1833, N1NWI7)

## Metabolites
(2E)-Hexadecenoyl-CoA; 1-MLCL(0:0/16:0/16:0/16:0); 1-palmitoylglycerol 3-phosphate; 2-MLCL(16:0/16:0/16:0/0:0); CDP-DG(14:1(11Z)/15:1(11Z)); CDP-DG(15:1(11Z)/18:1(9Z)); CL(14:1(11Z)/15:1(11Z)/15:1(11Z)/18:1(9Z)); Coenzyme A; Cytidine monophosphate; Cytidine triphosphate; Glycerol 3-phosphate; Glycerone phosphate; Hydrogen Ion; NADP; NADPH; PA(14:1(11Z)/15:1(11Z)); PG(16:0/16:0); PGP(16:0/16:0); Palmityl-CoA; Phosphate; Pyrophosphate; Water

## References
PMID 8196651, PMID 7961476, PMID 15210723, PMID 7476212, PMID 8789261, PMID 9169874, PMID 11544256, PMID 8196765, PMID 24374639, PMID 7608137, PMID 1332308, PMID 8972579, PMID 8203164